A KEGG organism pathway
Organism: Thermosynechococcus sp. TA-1 (Prokaryotes > Bacteria > Cyanobacteriota > Thermosynechococcus)
Projected from a reference pathway through KEGG orthologs, so not all of it need apply to this organism.
Only part of this genome's gene assignments is listed here.

Genes
ruvC (JW907_12645): crossover junction endodeoxyribonuclease RuvC [K01159; EC 3.1.21.10]
dnaB (JW907_02340): replicative DNA helicase [K02314; EC 5.6.2.3]
polA (JW907_03195): DNA polymerase I [K02335; EC 2.7.7.7]
JW907_09160: trans-splicing intein-formed DNA polymerase III subunit alpha C-terminal partner DnaE-C [K02337; EC 2.7.7.7]
holA (JW907_02615): DNA polymerase III subunit delta [K02340; EC 2.7.7.7]
JW907_12620: DNA polymerase III subunit gamma/tau [K02343; EC 2.7.7.7]
JW907_06365: metallophosphoesterase [K03547]
ruvB (JW907_08705): holliday junction DNA helicase RuvB [K03551; EC 5.6.2.4]
recA (JW907_09360): recombination protein RecA [K03553]
recO (JW907_08590): DNA repair protein RecO (recombination protein O) [K03584]
recF (JW907_12525): DNA replication and repair protein RecF [K03629]
recN (JW907_06500): DNA repair protein RecN (Recombination protein N) [K03631]
recG (JW907_01260): ATP-dependent DNA helicase RecG [K03655; EC 5.6.2.4]
priA (JW907_07630): primosomal protein N' (replication factor Y) (superfamily II helicase) [K04066; EC 5.6.2.4]
recJ (JW907_03335): single-stranded-DNA-specific exonuclease [K07462; EC 3.1.-.-]
recJ (JW907_11830): single-stranded-DNA-specific exonuclease [K07462; EC 3.1.-.-]

The pathway described above: Homologous recombination - Thermosynechococcus sp. TA-1
KEGG pathway they03440
Class: Genetic Information Processing > Replication and repair
